# Cardiolipin Biosynthesis CL(18:2(9Z,12Z)/20:3(11Z,14Z,17Z)/22:5(7Z,10Z,13Z,16Z,19Z)/18:0) (PW249957)

Organism: Homo sapiens
Category: Metabolic

## Description
Cardiolipin (CL) is an important component of the inner mitochondrial membrane where it constitutes about 20% of the total lipid composition. It is essential for the optimal function of numerous enzymes that are involved in mitochondrial energy metabolism (Wikipedia). Cardiolipin biosynthesis occurs mainly in the mitochondria, but there also exists an alternative synthesis route for CDP-diacylglycerol that takes place in the endoplasmic reticulum. This second route may supplement this pathway. All membrane-localized enzymes are coloured dark green in the image. First, dihydroxyacetone phosphate (or glycerone phosphate) from glycolysis is used by the cytosolic enzyme glycerol-3-phosphate dehydrogenase [NAD(+)] to synthesize sn-glycerol 3-phosphate. Second, the mitochondrial outer membrane enzyme glycerol-3-phosphate acyltransferase esterifies an acyl-group to the sn-1 position of sn-glycerol 3-phosphate to form 1-acyl-sn-glycerol 3-phosphate (lysophosphatidic acid or LPA). Third, the enzyme 1-acyl-sn-glycerol-3-phosphate acyltransferase converts LPA into phosphatidic acid (PA or 1,2-diacyl-sn-glycerol 3-phosphate) by esterifying an acyl-group to the sn-2 position of the glycerol backbone. PA is then transferred to the inner mitochondrial membrane to continue cardiolipin synthesis. Fourth, magnesium-dependent phosphatidate cytidylyltransferase catalyzes the conversion of PA into CDP-diacylglycerol. Fifth, CDP-diacylglycerol--glycerol-3-phosphate 3-phosphatidyltransferase synthesizes phosphatidylglycerophosphate (PGP). Sixth, phosphatidylglycerophosphatase and protein-tyrosine phosphatase dephosphorylates PGP to form phosphatidylglycerol (PG). Last, cardiolipin synthase catalyzes the synthesis of cardiolipin by transferring a phosphatidyl group from a second CDP-diacylglycerol to PG. It requires a divalent metal cation cofactor.

## Proteins
Glycerol-3-phosphate dehydrogenase [NAD(+)], cytoplasmic (GPD1, P21695); 1-Acyl-sn-glycerol-3-phosphate acyltransferase epsilon (AGPAT5, Q9NUQ2); Phosphatidate cytidylyltransferase 2 (CDS2, O95674); CDP-diacylglycerol--glycerol-3-phosphate 3-phosphatidyltransferase, mitochondrial (PGS1, Q32NB8); Phosphatidylglycerophosphatase and protein-tyrosine phosphatase 1 (PTPMT1, Q8WUK0); Cardiolipin synthase (CRLS1, Q9UJA2); Glycerol-3-phosphate acyltransferase

## Genes in the diagram
GPAM

## Metabolites
CDP-DG(22:5(7Z,10Z,13Z,16Z,19Z)/18:0); Coenzyme A; Cytidine monophosphate; Cytidine triphosphate; Dihydroxyacetone phosphate; Eicosatrienoyl-CoA; Glycerol 3-phosphate; Hydrogen Ion; Linoleoyl-CoA; LysoPA(18:2(9Z,12Z)/0:0); NAD; NADH; PG(16:0/16:0); Phosphate; Pyrophosphate; Water

## Reactions among these elements
1. Dihydroxyacetone phosphate + NADH => Glycerol 3-phosphate + NAD; catalysed by Glycerol-3-phosphate dehydrogenase [NAD(+)], cytoplasmic (GPD1)
2. Linoleoyl-CoA + Glycerol 3-phosphate => Coenzyme A + LysoPA(18:2(9Z,12Z)/0:0); catalysed by Glycerol-3-phosphate acyltransferase (GPAM), glycerol-3-phosphate acyltransferase

## References
PMID 16678169, PMID 21173190, PMID 22409430, PMID 18238778